Glucosinolate biosynthesis in Faecalitalea cylindroides T2-87
Subsystem of 717960.3 (emmamglass/Bacterial_Pathogens_GENRE_Database), a genome-scale metabolic model of Faecalitalea cylindroides T2-87. It holds 6 reactions and 1 gene.
The model file names no subsystems; reactions are grouped by the subsystem or pathway that their identifiers have in BiGG, VMH, KEGG or MetaCyc, so a group may be only a fragment of its pathway.
Gene identifiers with a prefix, such as euc:EC1_15160, appear to be sequence matches in KEGG and can belong to other species.

- 2-(2'-Methylthio)ethylmalate ⇌ 3-(2'-Methylthio)ethylmalate in the cytosol. 2-(2'-methylthio)ethylmalate hydroxymutase (EC 5.4.4.-), encoded by euc:EC1_15160.
- 2-(7'-Methylthio)heptylmalate ⇌ 3-(7'-Methylthio)heptylmalate in the cytosol. 2-(3'-methylthio)heptylmalate hydroxymutase (EC 5.4.4.-), encoded by euc:EC1_15160.
- 2-(4'-Methylthio)butylmalate ⇌ 3-(4'-Methylthio)butylmalate in the cytosol. 2-(3'-methylthio)butylmalate hydroxymutase (EC 5.4.4.-), encoded by euc:EC1_15160.
- 2-(5'-Methylthio)pentylmalate ⇌ 3-(5'-Methylthio)pentylmalate in the cytosol. 2-(3'-methylthio)pentylmalate hydroxymutase (EC 5.4.4.-), encoded by euc:EC1_15160.
- 2-(6'-Methylthio)hexylmalate ⇌ 3-(6'-Methylthio)hexylmalate in the cytosol. 2-(3'-methylthio)hexylmalate hydroxymutase (EC 5.4.4.-), encoded by euc:EC1_15160.
- 2-(3'-Methylthio)propylmalate ⇌ 3-(3'-Methylthio)propylmalate in the cytosol. 2-(3'-methylthio)propylmalate hydroxymutase (EC 5.4.4.-), encoded by euc:EC1_15160.